Valine, leucine, and isoleucine metabolism in an organism or community that the file does not name
Subsystem of model (BioSystemsUM/merlinv4_paper), a genome-scale metabolic model of an organism or community that the file does not name. It holds 19 reactions and 52 genes.
The model file names no subsystems; reactions are grouped by the subsystem or pathway that their identifiers have in BiGG, VMH, KEGG or MetaCyc, so a group may be only a fragment of its pathway.

1. CoenzymeA+S-(2-Methylpropanoyl)-dihydrolipoamide=>DihydrolipoamideC8H17NOS2+Isobutyryl-CoA (DHRT_ibcoa), EC 2.3.1.168
   Coenzyme A_C21H32N7O16P3S + S-(2-Methylpropanoyl)-dihydrolipoamide_null -> Dihydrolipoamide C8H17NOS2_null + Isobutyryl-CoA_null  (11)
   Genes: maker_Scaffold_635-augustus-gene-0.162-mRNA-1 protein AED_0.26 eAED_0.26 QI_42|0.77|0.6|0.9|0.88|0.9|10|0|403

2. Flavinadeninedinucleotideoxidized+Isobutyryl-CoA=>Flavinadeninedinucleotidereduced+2-Methylprop-2-enoyl-CoA (ACOAD9m), EC 1.3.99.3
   Flavin adenine dinucleotide oxidized_C27H31N9O15P2 + Isobutyryl-CoA_null -> Flavin adenine dinucleotide reduced_C27H33N9O15P2 + 2-Methylprop-2-enoyl-CoA_null  (11)
   Genes: genemark_Scaffold_888-abinit-gene-0.47-mRNA-1 protein AED_0.27 eAED_0.28 QI_0|0.16|0.07|0.53|1|1|13|0|685

3. 2-Methylprop-2-enoyl-CoA+H2OH2O=>(S)-3-Hydroxyisobutyryl-CoA (ECOAH12m), EC 4.2.1.17
   2-Methylprop-2-enoyl-CoA_null + H2O H2O_H2O -> (S)-3-Hydroxyisobutyryl-CoA_null  (11)
   Genes: maker_Scaffold_23-augustus-gene-0.68-mRNA-1 protein AED_0.07 eAED_0.07 QI_0|1|0.83|1|0.6|0.5|6|720|279

4. Nicotinamideadeninedinucleotide+3-Carboxy-2-hydroxy-4-methylpentanoate=>3-Carboxy-4-methyl-2-oxopentanoate+H++Nicotinamideadeninedinucleotide-reduced (IPMD), EC 1.1.1.85
   Nicotinamide adenine dinucleotide_C21H26N7O14P2 + 3-Carboxy-2-hydroxy-4-methylpentanoate_C7H10O5 -> 3-Carboxy-4-methyl-2-oxopentanoate_C7H8O5 + H+_H + Nicotinamide adenine dinucleotide - reduced_C21H27N7O14P2  (3)
   Genes: maker_Scaffold_595-snap-gene-0.32-mRNA-1 protein AED_0.02 eAED_0.02 QI_0|1|0.83|1|1|1|6|161|401

5. 3-Methylglutaconyl-CoA+H2OH2O<=>HydroxymethylglutarylCoAC27H39N7O20P3S (MGCHrm), EC 4.2.1.18
   3-Methylglutaconyl-CoA_null + H2O H2O_H2O <-> Hydroxymethylglutaryl CoA C27H39N7O20P3S_C27H40N7O20P3S  (11)
   Genes: maker_Scaffold_178-augustus-gene-0.134-mRNA-1 protein AED_0.43 eAED_0.43 QI_0|0.25|0.4|0.6|0.75|1|5|0|169

6. 2-Oxoglutarate+L-Valine<=>3-Methyl-2-oxobutanoate+L-Glutamate (VALTAim), EC 2.6.1.6, 2.6.1.42
   2-Oxoglutarate_C5H4O5 + L-Valine_C5H11NO2 <-> 3-Methyl-2-oxobutanoate_C5H7O3 + L-Glutamate_C5H8NO4  (11)
   Genes: maker_Scaffold_1306-snap-gene-0.47-mRNA-1 protein AED_0.17 eAED_0.20 QI_0|0.88|0.7|0.9|0.88|0.9|10|0|516

7. CoenzymeA+Nicotinamideadeninedinucleotide+(S)-3-Methyl-2-oxopentanoate=>CO2CO2+Nicotinamideadeninedinucleotide-reduced+2-Methylbutanoyl-CoA (OIVD3m), EC 1.2.1.25
   Coenzyme A_C21H32N7O16P3S + Nicotinamide adenine dinucleotide_C21H26N7O14P2 + (S)-3-Methyl-2-oxopentanoate_C6H9O3 -> CO2 CO2_CO2 + Nicotinamide adenine dinucleotide - reduced_C21H27N7O14P2 + 2-Methylbutanoyl-CoA_null  (11)
   Genes: maker_Scaffold_814-augustus-gene-0.25-mRNA-1 protein AED_0.21 eAED_0.22 QI_0|0.9|0.72|1|1|1|11|0|321

8. Flavinadeninedinucleotideoxidized+2-Methylbutanoyl-CoA=>Trans-2-Methylbut-2-enoyl-CoA+Flavinadeninedinucleotidereduced (ACOAD10m), EC 1.3.99.3
   Flavin adenine dinucleotide oxidized_C27H31N9O15P2 + 2-Methylbutanoyl-CoA_null -> Trans-2-Methylbut-2-enoyl-CoA_null + Flavin adenine dinucleotide reduced_C27H33N9O15P2  (11)
   Genes: genemark_Scaffold_888-abinit-gene-0.47-mRNA-1 protein AED_0.27 eAED_0.28 QI_0|0.16|0.07|0.53|1|1|13|0|685

9. Trans-2-Methylbut-2-enoyl-CoA+H2OH2O=>(S)-3-Hydroxy-2-methylbutyryl-CoA (ECOAH9m), EC 4.2.1.17
   Trans-2-Methylbut-2-enoyl-CoA_null + H2O H2O_H2O -> (S)-3-Hydroxy-2-methylbutyryl-CoA_null  (11)
   Genes: maker_Scaffold_23-augustus-gene-0.68-mRNA-1 protein AED_0.07 eAED_0.07 QI_0|1|0.83|1|0.6|0.5|6|720|279

10. (S)-3-Hydroxy-2-methylbutyryl-CoA+Nicotinamideadeninedinucleotide<=>Nicotinamideadeninedinucleotide-reduced+2-Methyl-3-acetoacetyl-CoA+H+ (HACD9m), EC 1.1.1.178, 1.1.1.35
   (S)-3-Hydroxy-2-methylbutyryl-CoA_null + Nicotinamide adenine dinucleotide_C21H26N7O14P2 <-> Nicotinamide adenine dinucleotide - reduced_C21H27N7O14P2 + 2-Methyl-3-acetoacetyl-CoA_null + H+_H  (11)
   Genes: maker_Scaffold_1108-snap-gene-0.33-mRNA-1 protein AED_0.17 eAED_0.17 QI_0|0.84|0.64|0.92|0.69|0.78|14|0|556

11. CoenzymeA+2-Methyl-3-acetoacetyl-CoA=>Propanoyl-CoA+Acetyl-CoA (ACACT10m), EC 2.3.1.16, 2.3.1.9
   Coenzyme A_C21H32N7O16P3S + 2-Methyl-3-acetoacetyl-CoA_null -> Propanoyl-CoA_C24H36N7O17P3S + Acetyl-CoA_C23H34N7O17P3S  (11)
   Genes: maker_Scaffold_53-snap-gene-0.110-mRNA-1 protein AED_0.15 eAED_0.16 QI_0|1|0.87|1|1|1|8|0|427

12. Pyruvate+H+=>CO2CO2+(S)-2-Acetolactate (ACLSm), EC 2.2.1.6
   2 Pyruvate_C3H3O3 + H+_H -> CO2 CO2_CO2 + (S)-2-Acetolactate_null  (11)
   Genes: maker_Scaffold_65-augustus-gene-0.278-mRNA-1 protein AED_0.14 eAED_0.14 QI_0|0.87|0.77|1|1|1|9|105|414

13. (S)-2-Acetolactate+Nicotinamideadeninedinucleotidephosphate-reduced+H+=>Nicotinamideadeninedinucleotidephosphate+(R)-2,3-Dihydroxy-3-methylbutanoate (KARA1im), EC 1.1.1.383, 1.1.1.86
   (S)-2-Acetolactate_null + Nicotinamide adenine dinucleotide phosphate - reduced_C21H26N7O17P3 + H+_H -> Nicotinamide adenine dinucleotide phosphate_C21H25N7O17P3 + (R)-2,3-Dihydroxy-3-methylbutanoate_C5H9O4  (11)
   Genes: maker_Scaffold_246-augustus-gene-0.99-mRNA-1 protein AED_0.10 eAED_0.10 QI_0|1|0.88|1|1|1|17|0|592

14. L-Leucine+2-Oxoglutarate<=>L-Glutamate+4-Methyl-2-oxopentanoate (LEUTA), EC 2.6.1.6, 2.6.1.42, 2.6.1.67
   L-Leucine_C6H13NO2 + 2-Oxoglutarate_C5H4O5 <-> L-Glutamate_C5H8NO4 + 4-Methyl-2-oxopentanoate_C6H9O3  (3)
   Genes: maker_Scaffold_1306-snap-gene-0.47-mRNA-1 protein AED_0.17 eAED_0.20 QI_0|0.88|0.7|0.9|0.88|0.9|10|0|516

15. Flavinadeninedinucleotideoxidized+Isovaleryl-CoA=>Flavinadeninedinucleotidereduced+3-Methylbut-2-enoyl-CoA (ACOAD8m), EC 1.3.8.4, 1.3.99.10, 1.3.8.7
   Flavin adenine dinucleotide oxidized_C27H31N9O15P2 + Isovaleryl-CoA_null -> Flavin adenine dinucleotide reduced_C27H33N9O15P2 + 3-Methylbut-2-enoyl-CoA_null  (11)
   Genes: genemark_Scaffold_888-abinit-gene-0.47-mRNA-1 protein AED_0.27 eAED_0.28 QI_0|0.16|0.07|0.53|1|1|13|0|685

16. 3-Carboxy-2-hydroxy-4-methylpentanoate<=>2-Isopropylmaleate+H2OH2O (IPPMIa), EC 4.2.1.33
   3-Carboxy-2-hydroxy-4-methylpentanoate_C7H10O5 <-> 2-Isopropylmaleate_C7H8O4 + H2O H2O_H2O  (3)
   Genes: maker_Scaffold_571-snap-gene-0.88-mRNA-1 protein AED_0.06 eAED_0.06 QI_0|1|0.71|1|1|0.85|7|0|441

17. 2-Isopropylmaleate+H2OH2O<=>3-Carboxy-3-hydroxy-4-methylpentanoate (IPPMIb), EC 4.2.1.33
   2-Isopropylmaleate_C7H8O4 + H2O H2O_H2O <-> 3-Carboxy-3-hydroxy-4-methylpentanoate_C7H10O5  (3)
   Genes: maker_Scaffold_571-snap-gene-0.88-mRNA-1 protein AED_0.06 eAED_0.06 QI_0|1|0.71|1|1|0.85|7|0|441

18. L-Valine+2-Oxoglutarate=>3-Methyl-2-oxobutanoate+L-Glutamate (VALTA), EC 2.6.1.6, 2.6.1.42
   L-Valine_C5H11NO2 + 2-Oxoglutarate_C5H4O5 -> 3-Methyl-2-oxobutanoate_C5H7O3 + L-Glutamate_C5H8NO4  (3)
   Genes: maker_Scaffold_1306-snap-gene-0.47-mRNA-1 protein AED_0.17 eAED_0.20 QI_0|0.88|0.7|0.9|0.88|0.9|10|0|516

19. 3-Methyl-2-oxobutanoate+H2OH2O+Acetyl-CoA=>H++CoenzymeA+3-Carboxy-3-hydroxy-4-methylpentanoate (IPPS), EC 2.3.3.13
   3-Methyl-2-oxobutanoate_C5H7O3 + H2O H2O_H2O + Acetyl-CoA_C23H34N7O17P3S -> H+_H + Coenzyme A_C21H32N7O16P3S + 3-Carboxy-3-hydroxy-4-methylpentanoate_C7H10O5  (3)
   Genes: maker_Scaffold_757-snap-gene-0.22-mRNA-1 protein AED_0.03 eAED_0.04 QI_0|0.84|0.71|1|0.76|0.64|14|0|434